One subsystem of filtered-Reactions.tbl (DriesClose/Validation-PaRMMoSaHN), a genome-scale metabolic model of an organism or community that the file does not name: 8 reactions and 24 genes.

1. ATP phosphohydrolase (protein-secreting), EC 7.1.2.2, 3.6.3.14
   H2O + ATP → Phosphate + H+ + ADP  (cytosol)
   Genes: (KDHFCO_10065 and KDHFCO_10075) or KDHFCO_01420 or KDHFCO_01425 or KDHFCO_01725 or KDHFCO_01730 or KDHFCO_06260 or KDHFCO_06265 or KDHFCO_06510 or KDHFCO_08035 or KDHFCO_08250 or KDHFCO_08415 or KDHFCO_09605 or KDHFCO_09630 or KDHFCO_09810 or KDHFCO_09815 or KDHFCO_10050 or KDHFCO_10265
   KEGG R00086; MetaNetX MNXR96131

2. ATP phosphohydrolase (disaccharide-importing), EC 3.6.3.18, 7.5.2.2
   H2O [cytosol] + ATP [cytosol] + Amylotriose [extracellular space] → Phosphate [cytosol] + H+ [cytosol] + ADP [cytosol] + Amylotriose [cytosol]
   Genes: KDHFCO_02320
   MetaNetX MNXR101358

3. alpha-amylase, EC 3.2.1.1
   Starch ⇌ Dextrin  (cytosol)
   Genes: KDHFCO_03915 or KDHFCO_03925 or KDHFCO_03930

4. alpha or beta glcosidase (acting on maltotridecaose), EC 3.2.1.1
   Maltotridecaose-e0 + 6 H2O → D-Glucose + 6 Maltose  (extracellular space)
   Genes: KDHFCO_03915 or KDHFCO_03925 or KDHFCO_03930

5. Maltose-ABC transport, EC 3.6.3.18, 3.6.3.19, 3.A.1.1.-
   H2O [cytosol] + ATP [cytosol] + Maltose [extracellular space] → Phosphate [cytosol] + H+ [cytosol] + Maltose [cytosol] + ADP [cytosol]
   Genes: KDHFCO_02320 or KDHFCO_06960 or KDHFCO_07605
   MetaNetX MNXR101362

6. alpha or beta glcosidase (acting on maltooctaose), EC 3.2.1.1
   3 H2O + Maltooctaose-e0 → 4 Maltose  (extracellular space)
   Genes: KDHFCO_03915 or KDHFCO_03925 or KDHFCO_03930

7. alpha or beta glcosidase (acting on maltohexose), EC 3.2.1.1
   2 H2O + Maltohexaose-e0 → 3 Maltose  (extracellular space)
   Genes: KDHFCO_03915 or KDHFCO_03925 or KDHFCO_03930

8. alpha or beta glcosidase (acting on maltoundecaose), EC 3.2.1.1
   5 H2O + Maltoundecaose-e0 → D-Glucose + 5 Maltose  (extracellular space)
   Genes: KDHFCO_03915 or KDHFCO_03925 or KDHFCO_03930

Subsystem: EXC-STARCH-N27